MGYG000316505.gff (ParkinsonLab/ChickenGIT_modeling): L-lactaldehyde degradation (anaerobic)
Organism: an organism or community that the file does not name
4 reactions and 2 genes.

1. 1,2-Ethanediol:NAD+ oxidoreductase (rxn01305_c0), EC 1.1.1.77
   NAD + 1,2-Ethanediol <=> H+ + NADH + Glycolaldehyde  (cytosol)
   Genes: MGYG000316505_15_46692_45544 or MGYG000316505_21_19317_21902

2. Propane-1,2-diol:NAD+ oxidoreductase (rxn01615_c0), EC 1.1.1.77
   NAD + 1,2-Propanediol <=> H+ + NADH + L-Lactaldehyde  (cytosol)
   Genes: MGYG000316505_15_46692_45544 or MGYG000316505_21_19317_21902

3. (S)-Propane-1,2-diol:NAD+ oxidoreductase (rxn15317_c0), EC 1.1.1.77
   NAD + (2S)-propane-1,2-diol <=> H+ + NADH + L-Lactaldehyde  (cytosol)
   Genes: MGYG000316505_15_46692_45544 or MGYG000316505_21_19317_21902

4. (R)-Propane-1,2-diol:NAD+ oxidoreductase (rxn02209_c0), EC 1.1.1.77
   NAD + (R)-1,2-Propanediol <=> H+ + NADH + D-Lactaldehyde  (cytosol)
   Genes: MGYG000316505_15_46692_45544 or MGYG000316505_21_19317_21902